# Phosphatidylcholine Biosynthesis PC(18:3(9Z,12Z,15Z)/18:2(9Z,12Z)) (SMP0014513, PW015384)

Organism: Homo sapiens
Category: Metabolite Pathway / Metabolic

## Description
Phosphatidylcholines (PC) are a class of phospholipids that incorporate a phosphocholine headgroup into a diacylglycerol backbone. They are the most abundant phospholipid in eukaryotic cell membranes and has both structural and signalling roles. In eukaryotes, there exist two phosphatidylcholine biosynthesis pathways: the Kennedy pathway and the methylation pathway. The Kennedy pathway begins with the direct phosphorylation of free choline into phosphocholine followed by conversion into CDP-choline and subsequently phosphatidylcholine. It is the major synthesis route in animals. The methylation pathway involves the 3 successive methylations of phosphatidylethanolamine to form phosphatidylcholine. The first reaction of the Kennedy pathway involves the cytosol-localized enzyme choline/ethanolamine kinase catalyzing the conversion of choline into phosphocholine. Second, choline-phosphate cytidylyltransferase, localized to the endoplasmic reticulum membrane, catalyzes the conversion of phosphocholine to CDP-choline. Last, choline/ethanolaminephosphotransferase catalyzes phosphatidylcholine biosynthesis from CDP-choline. It requires either magnesium or manganese ions as cofactors. A parallel Kennedy pathway forms phosphatidylethanolamine from ethanolamine - the only difference being a different enzyme, ethanolamine-phosphate cytidylyltransferase, catalyzing the second step. Phosphatidylethanolamine is also synthesized from phosphatidylserine in the mitochondrial membrane by phosphatidylserine decarboxylase. Phosphatidylethanolamine funnels into the methylation pathway in which phosphatidylethanolamine N-methyltransferase (PEMT) then catalyzes three sequential N-methylation steps to convert phosphatidylethanolamine to phosphatidylcholine. PEMT uses S-adenosyl-L-methionine as a methyl donor.

## Steps
1. Ethanolamine + Adenosine triphosphate => Adenosine diphosphate + Hydrogen Ion + O-Phosphoethanolamine; catalyst: Choline kinase alpha (CHKA); EC 2.7.1.82
2. Cytidine triphosphate + O-Phosphoethanolamine => CDP-Ethanolamine + Pyrophosphate; catalyst: Ethanolamine-phosphate cytidylyltransferase (PCYT2); EC 2.7.7.14
3. DG(18:3(9Z,12Z,15Z)/18:2(9Z,12Z)/0:0) + CDP-Ethanolamine => Cytidine monophosphate + PE(18:3(9Z,12Z,15Z)/18:2(9Z,12Z)); catalyst: Choline/ethanolaminephosphotransferase 1 (CEPT1)
4. PE(18:3(9Z,12Z,15Z)/18:2(9Z,12Z)) + S-Adenosylmethionine => S-Adenosylhomocysteine + PE-NMe(18:3(9Z,12Z,15Z)/18:2(9Z,12Z)); catalyst: Phosphatidylethanolamine N-methyltransferase (PEMT)
5. PE-NMe(18:3(9Z,12Z,15Z)/18:2(9Z,12Z)) + S-Adenosylmethionine => S-Adenosylhomocysteine + PE-NMe2(18:3(9Z,12Z,15Z)/18:2(9Z,12Z)); catalyst: Phosphatidylethanolamine N-methyltransferase (PEMT); EC 2.1.1.71
6. PE-NMe2(18:3(9Z,12Z,15Z)/18:2(9Z,12Z)) + S-Adenosylmethionine => S-Adenosylhomocysteine + PC(18:3(9Z,12Z,15Z)/18:2(9Z,12Z)); catalyst: Phosphatidylethanolamine N-methyltransferase (PEMT); EC 2.1.1.71
7. Choline + Adenosine triphosphate => Adenosine diphosphate + Phosphorylcholine; catalyst: Choline kinase alpha (CHKA)
8. Cytidine triphosphate + Phosphorylcholine => CDP-Choline + Pyrophosphate; catalyst: Choline-phosphate cytidylyltransferase A (PCYT1A); EC 2.7.7.15
9. DG(18:3(9Z,12Z,15Z)/18:2(9Z,12Z)/0:0) + CDP-Choline => Cytidine monophosphate + PC(18:3(9Z,12Z,15Z)/18:2(9Z,12Z)) + Hydrogen Ion; catalyst: Choline/ethanolaminephosphotransferase 1 (CEPT1)
10. PS(18:3(9Z,12Z,15Z)/18:2(9Z,12Z)) => Carbon dioxide + PE(18:3(9Z,12Z,15Z)/18:2(9Z,12Z)); catalyst: Phosphatidylserine decarboxylase proenzyme (PISD)

## Proteins
Phosphatidylethanolamine N-methyltransferase (PEMT, Q9UBM1); Phosphatidylserine decarboxylase proenzyme (PISD, Q9UG56); Ethanolamine-phosphate cytidylyltransferase (PCYT2, Q99447); Choline/ethanolaminephosphotransferase 1 (CEPT1, Q9Y6K0); Choline kinase alpha (CHKA, P35790); Choline-phosphate cytidylyltransferase A (PCYT1A, P49585)

## Metabolites
Adenosine diphosphate; Adenosine triphosphate; CDP-Choline; CDP-Ethanolamine; Carbon dioxide; Choline; Cytidine monophosphate; Cytidine triphosphate; DG(18:3(9Z,12Z,15Z)/18:2(9Z,12Z)/0:0); Ethanolamine; Hydrogen Ion; O-Phosphoethanolamine; PC(18:3(9Z,12Z,15Z)/18:2(9Z,12Z)); PE(18:3(9Z,12Z,15Z)/18:2(9Z,12Z)); PE-NMe(18:3(9Z,12Z,15Z)/18:2(9Z,12Z)); PE-NMe2(18:3(9Z,12Z,15Z)/18:2(9Z,12Z)); PS(18:3(9Z,12Z,15Z)/18:2(9Z,12Z)); Phosphorylcholine; Pyrophosphate; S-Adenosylhomocysteine; S-Adenosylmethionine

## References
PMID 19915674, PMID 22791820, PMID 10893425, PMID 24387990, PMID 24387991, PMID 7918629, PMID 9083101, PMID 14702039